Tryptophan metabolism in Rhizorhabdus wittichii RW1
Subsystem of KBase model GCF_000016765.1, a genome-scale metabolic model of Rhizorhabdus wittichii RW1. It holds 5 reactions and 7 genes.
The model file names no subsystems; reactions are grouped by the subsystem or pathway that their identifiers have in BiGG, VMH, KEGG or MetaCyc, so a group may be only a fragment of its pathway.

1. 3-Hydroxy-L-kynurenine hydrolase (rxn01930_c0), EC 3.7.1.3
   H2O + 3-Hydroxy-L-kynurenine => L-Alanine + H+ + 3-Hydroxyanthranilate  (cytosol)
   Genes: SWIT_RS03465

2. 3-Hydroxyanthranilate:oxygen 3,4-oxidoreductase (decyclizing) (rxn01927_c0), EC 1.13.11.6
   O2 + 3-Hydroxyanthranilate => H+ + 2-Amino-3-carboxymuconate semialdehyde  (cytosol)
   Genes: SWIT_RS17820

3. rxn02989 (rxn02989_c0)
   2-Amino-3-carboxymuconate semialdehyde => H2O + Quinolinate  (cytosol)
   Genes: SWIT_RS17820

4. N-Formyl-L-kynurenine amidohydrolase (rxn01437_c0), EC 3.5.1.9
   H2O + N-Formylkynurenine <=> Formate + H+ + L-Kynurenine  (cytosol)
   Genes: SWIT_RS26955

5. Indole-3-acetamide amidohydrolase (rxn02222_c0), EC 3.5.1.4
   H2O + Indole-3-acetamide => NH3 + Indoleacetate  (cytosol)
   Genes: (SWIT_RS12510 and SWIT_RS08565 and SWIT_RS02840) or SWIT_RS03730